# Sulfur cycle - Chromobacterium haemolyticum
KEGG pathway chae01320
Organism: Chromobacterium haemolyticum (Prokaryotes > Bacteria > Betaproteobacteria > Chromobacterium)
The steps and any description are KEGG's general ones. This genome's genes are matched to them by orthology.
Class: Pathway map

Sulfur is one of the six most common chemical elements CHNOPS that constitute living organisms. This map shows a biogeochemical cycle of sulfur compounds and how different microorganisms are responsible for chemical transformations under different environments including atmospheric, hydrospheric and lithospheric environments. Details of chemical reactions and responsible enzymes are shown in map00920 for Sulfur metabolism. Here chemical transformations are represented by KEGG modules, including sulfur reduction from elemental sulfur to hydrogen sulfide by sulfur-reducing bacteria and archaea, sulfide oxidation from hydrogen sulfide to elemental sulfur by sulfur-oxidizing phototrophs, sulfur oxidataion from thiosulfate to sulfate by sulfur-oxidizing chemotrophs, dissimilatory sulfate reduction by sulfate-reducing bacteria and archaea, and assimilatory sulfate reduction by both prokaryotes and eukaryotes excluding animals.

Reactions
- Sulfate => Adenylyl sulfate. ATP + Sulfate <=> Diphosphate + Adenylyl sulfate (R00529, EC 2.7.7.4). Catalysed by sulfate adenylyltransferase subunit 1: CH06BL_24490; sulfate adenylyltransferase subunit 2: cysD (CH06BL_24500).
- 3'-Phosphoadenylyl sulfate => Sulfite. Thioredoxin + 3'-Phosphoadenylyl sulfate <=> Thioredoxin disulfide + Sulfite + Adenosine 3',5'-bisphosphate (R02021, EC 1.8.4.8). Catalysed by phosphoadenosine phosphosulfate reductase: CH06BL_33860.
- Sulfite => Hydrogen sulfide. Hydrogen sulfide + 3 NADP+ + 3 H2O <=> Sulfite + 3 NADPH + 3 H+ (R00858, EC 1.8.1.2). Catalysed by sulfite reductase (NADPH) hemoprotein beta-component: CH06BL_33850.
- Hydrogen sulfide => L-Cysteine. O-Acetyl-L-serine + Hydrogen sulfide <=> L-Cysteine + Acetate (R00897, EC 2.5.1.47). Catalysed by cysteine synthase: CH06BL_04990, cysK (CH06BL_08670).
- Links Hydrogen sulfide and Sulfur. Hydrogen sulfide + NAD+ <=> Sulfur + NADH + H+ (R10419, EC 1.8.1.18). Catalysed by CoA-dependent NAD(P)H sulfur oxidoreductase: CH06BL_35250.
- Links Hydrogen sulfide and Sulfur. Hydrogen sulfide + NADP+ <=> Sulfur + NADPH + H+ (R10438, EC 1.8.1.18). Catalysed by CoA-dependent NAD(P)H sulfur oxidoreductase: CH06BL_35250.

Modules complete in this genome
- Cysteine biosynthesis, serine => cysteine (M00021)
- Sulfur reduction, sulfur => sulfide (M00986)
